One subsystem of AGORA2 Bacillus cereus BAG1O 1, a genome-scale metabolic model of Bacillus cereus BAG1O 1, version 2.01: 127 reactions and 38 genes.

1. 2-methylpropionyl-ACPmalonyl-[acyl-carrier-protein] C-acyltransferase (decarboxylating), EC 2.3.1.41
   2-methylpropionyl-ACP,isobutyryl-ACP + H+ + Malonyl-[acyl-carrier protein] => 4-methyl-3-oxo-pentanoyl-ACP + acyl carrier protein + CO2  (cytosol)
   Genes: (IC7_RS20925 or IC7_RS17970) and IC7_RS17975

2. 4-methyl-3-oxo-pentanoyl-ACPNADP+ oxidoreductase, EC 1.1.1.100
   4-methyl-3-oxo-pentanoyl-ACP + H+ + NADPH <=> 4-methyl-3-hydroxy-pentanoyl-ACP + NADP+  (cytosol)
   Genes: IC7_RS26985 or IC7_RS08275 or IC7_RS04440 or IC7_RS13095 or IC7_RS21540 or IC7_RS05295 or IC7_RS24935 or IC7_RS02770

3. 3-methylbutanoyl-ACPmalonyl-[acyl-carrier-protein] C-acyltransferase (decarboxylating), EC 2.3.1.41
   3-methylbutanoyl-ACP,isovaleryl-ACP + H+ + Malonyl-[acyl-carrier protein] => 5-methyl-3-oxo-hexanoyl-ACP + acyl carrier protein + CO2  (cytosol)
   Genes: IC7_RS17975 and (IC7_RS20925 or IC7_RS17970)

4. 5-methyl-3-oxo-hexanoyl-ACPNADP+ oxidoreductase, EC 1.1.1.100
   5-methyl-3-oxo-hexanoyl-ACP + H+ + NADPH <=> 5-methyl-3-hydroxy-hexanoyl-ACP + NADP+  (cytosol)
   Genes: IC7_RS26985 or IC7_RS02770 or IC7_RS24935 or IC7_RS13095 or IC7_RS04440 or IC7_RS08275 or IC7_RS21540 or IC7_RS05295

5. 5-methyl-3-hydroxy-hexanoyl-ACP hydro-lyase, EC 4.2.1.59
   5-methyl-3-hydroxy-hexanoyl-ACP => 5-methyl-trans-hex-2-enoyl-ACP + H2O  (cytosol)

6. 5-methyl-trans-hex-2-enoyl-ACPNAD+ oxidoreductase (A-specific), EC 1.3.1.9
   5-methyl-trans-hex-2-enoyl-ACP + H+ + NADH => 5-methyl-hexanoyl-ACP + NAD+  (cytosol)
   Genes: IC7_RS18180

7. 5-methyl-hexanoyl-ACPmalonyl-[acyl-carrier-protein] C-acyltransferase (decarboxylating), EC 2.3.1.41
   5-methyl-hexanoyl-ACP + H+ + Malonyl-[acyl-carrier protein] => 7-methyl-3-oxo-octanoyl-ACP + acyl carrier protein + CO2  (cytosol)
   Genes: IC7_RS17975 and (IC7_RS17970 or IC7_RS20925)

8. 7-methyl-3-oxo-octanoyl-ACPNADP+ oxidoreductase, EC 1.1.1.100
   7-methyl-3-oxo-octanoyl-ACP + H+ + NADPH <=> 7-methyl-3-hydroxy-octanoyl-ACP + NADP+  (cytosol)
   Genes: IC7_RS02770 or IC7_RS24935 or IC7_RS13095 or IC7_RS04440 or IC7_RS08275 or IC7_RS05295 or IC7_RS21540 or IC7_RS26985

9. 7-methyl-3-hydroxy-octanoyl-ACP hydro-lyase, EC 4.2.1.59
   7-methyl-3-hydroxy-octanoyl-ACP => 7-methyl-trans-oct-2-enoyl-ACP + H2O  (cytosol)

10. 7-methyl-trans-oct-2-enoyl-ACPNAD+ oxidoreductase (A-specific), EC 1.3.1.9
   7-methyl-trans-oct-2-enoyl-ACP + H+ + NADH => 7-methyl-octanoyl-ACP + NAD+  (cytosol)
   Genes: IC7_RS18180

11. 7-methyl-octanoyl-ACPmalonyl-[acyl-carrier-protein] C-acyltransferase (decarboxylating), EC 2.3.1.41
   7-methyl-octanoyl-ACP + H+ + Malonyl-[acyl-carrier protein] => 9-methyl-3-oxo-decanoyl-ACP + acyl carrier protein + CO2  (cytosol)
   Genes: (IC7_RS20925 or IC7_RS17970) and IC7_RS17975

12. 9-methyl-3-oxo-decanoyl-ACPNADP+ oxidoreductase, EC 1.1.1.100
   9-methyl-3-oxo-decanoyl-ACP + H+ + NADPH <=> 9-methyl-3-hydroxy-decanoyl-ACP + NADP+  (cytosol)
   Genes: IC7_RS21540 or IC7_RS05295 or IC7_RS13095 or IC7_RS04440 or IC7_RS08275 or IC7_RS02770 or IC7_RS24935 or IC7_RS26985

13. 9-methyl-3-hydroxy-decanoyl-ACP hydro-lyase, EC 4.2.1.59
   9-methyl-3-hydroxy-decanoyl-ACP => 9-methyl-trans-dec-2-enoyl-ACP + H2O  (cytosol)

14. 9-methyl-trans-dec-2-enoyl-ACPNAD+ oxidoreductase (A-specific), EC 1.3.1.9
   9-methyl-trans-dec-2-enoyl-ACP + H+ + NADH => 9-methyl-decanoyl-ACP + NAD+  (cytosol)
   Genes: IC7_RS18180

15. 9-methyl-decanoyl-ACPmalonyl-[acyl-carrier-protein] C-acyltransferase (decarboxylating), EC 2.3.1.41
   9-methyl-decanoyl-ACP + H+ + Malonyl-[acyl-carrier protein] => 11-methyl-3-oxo-dodecanoyl-ACP + acyl carrier protein + CO2  (cytosol)
   Genes: (IC7_RS17970 or IC7_RS20925) and IC7_RS17975

16. 11-methyl-3-oxo-dodecanoyl-ACPNADP+ oxidoreductase, EC 1.1.1.100
   11-methyl-3-oxo-dodecanoyl-ACP + H+ + NADPH <=> 11-methyl-3-hydroxy-dodecanoyl-ACP + NADP+  (cytosol)
   Genes: IC7_RS05295 or IC7_RS21540 or IC7_RS08275 or IC7_RS04440 or IC7_RS13095 or IC7_RS24935 or IC7_RS02770 or IC7_RS26985

17. 11-methyl-3-hydroxy-dodecanoyl-ACP hydro-lyase, EC 4.2.1.59
   11-methyl-3-hydroxy-dodecanoyl-ACP => 11-methyl-trans-dodec-2-enoyl-ACP + H2O  (cytosol)

18. 11-methyl-trans-dodec-2-enoyl-ACPNAD+ oxidoreductase (A-specific), EC 1.3.1.9
   11-methyl-trans-dodec-2-enoyl-ACP + H+ + NADH => 11-methyl-dodecanoyl-ACP + NAD+  (cytosol)
   Genes: IC7_RS18180

19. 11-methyl-dodecanoyl-ACPmalonyl-[acyl-carrier-protein] C-acyltransferase (decarboxylating), EC 2.3.1.41
   11-methyl-dodecanoyl-ACP + H+ + Malonyl-[acyl-carrier protein] => 13-methyl-3-oxo-tetra-decanoyl-ACP + acyl carrier protein + CO2  (cytosol)
   Genes: (IC7_RS17970 or IC7_RS20925) and IC7_RS17975

20. 13-methyl-3-oxo-tetra-decanoyl-ACPNADP+ oxidoreductase, EC 1.1.1.100
   13-methyl-3-oxo-tetra-decanoyl-ACP + H+ + NADPH <=> 13-methyl-3-hydroxy-tetra-decanoyl-ACP + NADP+  (cytosol)
   Genes: IC7_RS26985 or IC7_RS04440 or IC7_RS13095 or IC7_RS08275 or IC7_RS21540 or IC7_RS05295 or IC7_RS02770 or IC7_RS24935

21. 13-methyl-3-hydroxy-tetra-decanoyl-ACP hydro-lyase, EC 4.2.1.59
   13-methyl-3-hydroxy-tetra-decanoyl-ACP => 13-methyl-trans-tetra-dec-2-enoyl-ACP + H2O  (cytosol)

22. 13-methyl-trans-tetra-dec-2-enoyl-ACPNAD+ oxidoreductase (A-specific), EC 1.3.1.9
   13-methyl-trans-tetra-dec-2-enoyl-ACP + H+ + NADH => 13-methyl-tetra-decanoyl-ACP + NAD+  (cytosol)
   Genes: IC7_RS18180

23. 13-methyl-tetra-decanoyl-ACPmalonyl-[acyl-carrier-protein] C-acyltransferase (decarboxylating), EC 2.3.1.41
   13-methyl-tetra-decanoyl-ACP + H+ + Malonyl-[acyl-carrier protein] => 15-methyl-3-oxo-hexa-decanoyl-ACP + acyl carrier protein + CO2  (cytosol)
   Genes: IC7_RS17975 and (IC7_RS20925 or IC7_RS17970)

24. 15-methyl-3-oxo-hexa-decanoyl-ACPNADP+ oxidoreductase, EC 1.1.1.100
   15-methyl-3-oxo-hexa-decanoyl-ACP + H+ + NADPH <=> 15-methyl-3-hydroxy-hexa-decanoyl-ACP + NADP+  (cytosol)
   Genes: IC7_RS26985 or IC7_RS13095 or IC7_RS04440 or IC7_RS08275 or IC7_RS21540 or IC7_RS05295 or IC7_RS24935 or IC7_RS02770

25. 15-methyl-3-hydroxy-hexa-decanoyl-ACP hydro-lyase, EC 4.2.1.59
   15-methyl-3-hydroxy-hexa-decanoyl-ACP => 15-methyl-trans-hexa-dec-2-enoyl-ACP + H2O  (cytosol)

26. 15-methyl-trans-hexa-dec-2-enoyl-ACPNAD+ oxidoreductase (A-specific), EC 1.3.1.9
   15-methyl-trans-hexa-dec-2-enoyl-ACP + H+ + NADH => 15-methyl-hexa-decanoyl-ACP + NAD+  (cytosol)
   Genes: IC7_RS18180

27. 4-methyl-3-oxo-hexanoyl-ACPmalonyl-[acyl-carrier-protein] C-acyltransferase (decarboxylating), EC 2.3.1.41
   2-methylbutanoyl-ACP,2-methylbutyryl-ACP + H+ + Malonyl-[acyl-carrier protein] => 4-methyl-3-oxo-hexanoyl-ACP + acyl carrier protein + CO2  (cytosol)
   Genes: (IC7_RS20925 or IC7_RS17970) and IC7_RS17975

28. 4-methyl-3-oxo-hexanoyl-ACPNADP+ oxidoreductase, EC 1.1.1.100
   4-methyl-3-oxo-hexanoyl-ACP + H+ + NADPH <=> 4-methyl-3-hydroxy-hexanoyl-ACP + NADP+  (cytosol)
   Genes: IC7_RS26985 or IC7_RS24935 or IC7_RS02770 or IC7_RS08275 or IC7_RS13095 or IC7_RS04440 or IC7_RS05295 or IC7_RS21540

29. 4-methyl-3-hydroxy-hexanoyl-ACP hydro-lyase, EC 4.2.1.59
   4-methyl-3-hydroxy-hexanoyl-ACP => 4-methyl-trans-hex-2-enoyl-ACP + H2O  (cytosol)

30. 4-methyl-trans-hex-2-enoyl-ACPNAD+ oxidoreductase (A-specific), EC 1.3.1.9
   4-methyl-trans-hex-2-enoyl-ACP + H+ + NADH => 4-methyl-hexanoyl-ACP + NAD+  (cytosol)
   Genes: IC7_RS18180

31. 4-methyl-hexanoyl-ACPmalonyl-[acyl-carrier-protein] C-acyltransferase (decarboxylating), EC 2.3.1.41
   4-methyl-hexanoyl-ACP + H+ + Malonyl-[acyl-carrier protein] => 6-methyl-3-oxo-octanoyl-ACP + acyl carrier protein + CO2  (cytosol)
   Genes: (IC7_RS20925 or IC7_RS17970) and IC7_RS17975

32. 6-methyl-3-oxo-octanoyl-ACPNADP+ oxidoreductase, EC 1.1.1.100
   6-methyl-3-oxo-octanoyl-ACP + H+ + NADPH <=> 6-methyl-3-hydroxy-octanoyl-ACP + NADP+  (cytosol)
   Genes: IC7_RS04440 or IC7_RS13095 or IC7_RS08275 or IC7_RS21540 or IC7_RS05295 or IC7_RS02770 or IC7_RS24935 or IC7_RS26985

33. 6-methyl-3-hydroxy-octanoyl-ACP hydro-lyase, EC 4.2.1.59
   6-methyl-3-hydroxy-octanoyl-ACP => 6-methyl-trans-oct-2-enoyl-ACP + H2O  (cytosol)

34. 6-methyl-trans-oct-2-enoyl-ACPNAD+ oxidoreductase (A-specific), EC 1.3.1.9
   6-methyl-trans-oct-2-enoyl-ACP + H+ + NADH => 6-methyl-octanoyl-ACP + NAD+  (cytosol)
   Genes: IC7_RS18180

35. 6-methyl-octanoyl-ACPmalonyl-[acyl-carrier-protein] C-acyltransferase (decarboxylating), EC 2.3.1.41
   6-methyl-octanoyl-ACP + H+ + Malonyl-[acyl-carrier protein] => 8-methyl-3-oxo-decanoyl-ACP + acyl carrier protein + CO2  (cytosol)
   Genes: (IC7_RS20925 or IC7_RS17970) and IC7_RS17975

36. 8-methyl-3-oxo-decanoyl-ACPNADP+ oxidoreductase, EC 1.1.1.100
   8-methyl-3-oxo-decanoyl-ACP + H+ + NADPH <=> 8-methyl-3-hydroxy-decanoyl-ACP + NADP+  (cytosol)
   Genes: IC7_RS26985 or IC7_RS08275 or IC7_RS04440 or IC7_RS13095 or IC7_RS05295 or IC7_RS21540 or IC7_RS02770 or IC7_RS24935

37. 8-methyl-3-hydroxy-decanoyl-ACP hydro-lyase, EC 4.2.1.59
   8-methyl-3-hydroxy-decanoyl-ACP => 8-methyl-trans-dec-2-enoyl-ACP + H2O  (cytosol)

38. 8-methyl-trans-dec-2-enoyl-ACPNAD+ oxidoreductase (A-specific), EC 1.3.1.9
   8-methyl-trans-dec-2-enoyl-ACP + H+ + NADH => 8-methyl-decanoyl-ACP + NAD+  (cytosol)
   Genes: IC7_RS18180

39. 8-methyl-decanoyl-ACPmalonyl-[acyl-carrier-protein] C-acyltransferase (decarboxylating), EC 2.3.1.41
   8-methyl-decanoyl-ACP + H+ + Malonyl-[acyl-carrier protein] => 10-methyl-3-oxo-dodecanoyl-ACP + acyl carrier protein + CO2  (cytosol)
   Genes: IC7_RS17975 and (IC7_RS20925 or IC7_RS17970)

40. 10-methyl-3-oxo-dodecanoyl-ACPNADP+ oxidoreductase, EC 1.1.1.100
   10-methyl-3-oxo-dodecanoyl-ACP + H+ + NADPH <=> 10-methyl-3-hydroxy-dodecanoyl-ACP + NADP+  (cytosol)
   Genes: IC7_RS02770 or IC7_RS24935 or IC7_RS05295 or IC7_RS21540 or IC7_RS08275 or IC7_RS13095 or IC7_RS04440 or IC7_RS26985

41. 10-methyl-3-hydroxy-dodecanoyl-ACP hydro-lyase, EC 4.2.1.59
   10-methyl-3-hydroxy-dodecanoyl-ACP => 10-methyl-trans-dodec-2-enoyl-ACP + H2O  (cytosol)

42. 10-methyl-trans-dodec-2-enoyl-ACPNAD+ oxidoreductase (A-specific), EC 1.3.1.9
   10-methyl-trans-dodec-2-enoyl-ACP + H+ + NADH => 10-methyl-dodecanoyl-ACP + NAD+  (cytosol)
   Genes: IC7_RS18180

43. 10-methyl-dodecanoyl-ACPmalonyl-[acyl-carrier-protein] C-acyltransferase (decarboxylating), EC 2.3.1.41
   10-methyl-dodecanoyl-ACP + H+ + Malonyl-[acyl-carrier protein] => 12-methyl-3-oxo-tetra-decanoyl-ACP + acyl carrier protein + CO2  (cytosol)
   Genes: IC7_RS17975 and (IC7_RS17970 or IC7_RS20925)

44. 12-methyl-3-oxo-tetra-decanoyl-ACPNADP+ oxidoreductase, EC 1.1.1.100
   12-methyl-3-oxo-tetra-decanoyl-ACP + H+ + NADPH <=> 12-methyl-3-hydroxy-tetra-decanoyl-ACP + NADP+  (cytosol)
   Genes: IC7_RS26985 or IC7_RS24935 or IC7_RS02770 or IC7_RS08275 or IC7_RS04440 or IC7_RS13095 or IC7_RS21540 or IC7_RS05295

45. 12-methyl-3-hydroxy-tetra-decanoyl-ACP hydro-lyase, EC 4.2.1.59
   12-methyl-3-hydroxy-tetra-decanoyl-ACP => 12-methyl-trans-tetra-dec-2-enoyl-ACP + H2O  (cytosol)

46. 12-methyl-trans-tetra-dec-2-enoyl-ACPNAD+ oxidoreductase (A-specific), EC 1.3.1.9
   12-methyl-trans-tetra-dec-2-enoyl-ACP + H+ + NADH => 12-methyl-tetra-decanoyl-ACP + NAD+  (cytosol)
   Genes: IC7_RS18180

47. 12-methyl-tetra-decanoyl-ACPmalonyl-[acyl-carrier-protein] C-acyltransferase (decarboxylating), EC 2.3.1.41
   12-methyl-tetra-decanoyl-ACP + H+ + Malonyl-[acyl-carrier protein] => 14-methyl-3-oxo-hexa-decanoyl-ACP + acyl carrier protein + CO2  (cytosol)
   Genes: (IC7_RS17970 or IC7_RS20925) and IC7_RS17975

48. 14-methyl-3-oxo-hexa-decanoyl-ACPNADP+ oxidoreductase, EC 1.1.1.100
   14-methyl-3-oxo-hexa-decanoyl-ACP + H+ + NADPH <=> 14-methyl-3-hydroxy-hexa-decanoyl-ACP + NADP+  (cytosol)
   Genes: IC7_RS02770 or IC7_RS24935 or IC7_RS08275 or IC7_RS13095 or IC7_RS04440 or IC7_RS21540 or IC7_RS05295 or IC7_RS26985

49. 14-methyl-3-hydroxy-hexa-decanoyl-ACP hydro-lyase, EC 4.2.1.59
   14-methyl-3-hydroxy-hexa-decanoyl-ACP => 14-methyl-trans-hexa-dec-2-enoyl-ACP + H2O  (cytosol)

50. 14-methyl-trans-hexa-dec-2-enoyl-ACPNAD+ oxidoreductase (A-specific), EC 1.3.1.9
   14-methyl-trans-hexa-dec-2-enoyl-ACP + H+ + NADH => 14-methyl-hexa-decanoyl-ACP + NAD+  (cytosol)
   Genes: IC7_RS18180

51. 10-methyl-trans-undec-2-enoyl-ACPNAD+ oxidoreductase (A-specific), EC 1.3.1.9
   10-methyl-trans-undec-2-enoyl-ACP + H+ + NADH => 10-methyl-undecanoyl-ACP + NAD+  (cytosol)
   Genes: IC7_RS18180

52. 10-methyl-undecanoyl-ACPmalonyl-[acyl-carrier-protein] C-acyltransferase (decarboxylating), EC 2.3.1.41
   10-methyl-undecanoyl-ACP + H+ + Malonyl-[acyl-carrier protein] => 12-methyl-3-oxo-tridecanoyl-ACP + acyl carrier protein + CO2  (cytosol)
   Genes: (IC7_RS20925 or IC7_RS17970) and IC7_RS17975

53. 12-methyl-3-oxo-tridecanoyl-ACPNADP+ oxidoreductase, EC 1.1.1.100
   12-methyl-3-oxo-tridecanoyl-ACP + H+ + NADPH <=> 12-methyl-3-hydroxy-tridecanoyl-ACP + NADP+  (cytosol)
   Genes: IC7_RS24935 or IC7_RS02770 or IC7_RS04440 or IC7_RS13095 or IC7_RS08275 or IC7_RS21540 or IC7_RS05295 or IC7_RS26985

54. 12-methyl-trans-tridec-2-enoyl-ACPNAD+ oxidoreductase (A-specific), EC 1.3.1.9
   12-methyl-trans-tridec-2-enoyl-ACP + H+ + NADH => 12-methyl-tridecanoyl-ACP + NAD+  (cytosol)
   Genes: IC7_RS18180

55. 12-methyl-tridecanoyl-ACPmalonyl-[acyl-carrier-protein] C-acyltransferase (decarboxylating), EC 2.3.1.41
   12-methyl-tridecanoyl-ACP + H+ + Malonyl-[acyl-carrier protein] => 14-methyl-3-oxo-pentadecanoyl-ACP + acyl carrier protein + CO2  (cytosol)
   Genes: IC7_RS17975 and (IC7_RS17970 or IC7_RS20925)

56. 14-methyl-3-oxo-pentadecanoyl-ACPNADP+ oxidoreductase, EC 1.1.1.100
   14-methyl-3-oxo-pentadecanoyl-ACP + H+ + NADPH <=> 14-methyl-3-hydroxy-pentadecanoyl-ACP + NADP+  (cytosol)
   Genes: IC7_RS26985 or IC7_RS24935 or IC7_RS02770 or IC7_RS21540 or IC7_RS05295 or IC7_RS04440 or IC7_RS13095 or IC7_RS08275

57. 14-methyl-trans-pentadec-2-enoyl-ACPNAD+ oxidoreductase (A-specific), EC 1.3.1.9
   14-methyl-trans-pentadec-2-enoyl-ACP + H+ + NADH => 14-methyl-pentadecanoyl-ACP + NAD+  (cytosol)
   Genes: IC7_RS18180

58. 4-methyl-trans-pent-2-enoyl-ACPNAD+ oxidoreductase (A-specific), EC 1.3.1.9
   4-methyl-trans-pent-2-enoyl-ACP + H+ + NADH => 4-methyl-pentanoyl-ACP + NAD+  (cytosol)
   Genes: IC7_RS18180

59. 4-methyl-pentanoyl-ACPmalonyl-[acyl-carrier-protein] C-acyltransferase (decarboxylating), EC 2.3.1.41
   4-methyl-pentanoyl-ACP + H+ + Malonyl-[acyl-carrier protein] => 6-methyl-3-oxo-heptanoyl-ACP + acyl carrier protein + CO2  (cytosol)
   Genes: IC7_RS17975 and (IC7_RS20925 or IC7_RS17970)

60. 6-methyl-3-oxo-heptanoyl-ACPNADP+ oxidoreductase, EC 1.1.1.100
   6-methyl-3-oxo-heptanoyl-ACP + H+ + NADPH <=> 6-methyl-3-hydroxy-heptanoyl-ACP + NADP+  (cytosol)
   Genes: IC7_RS02770 or IC7_RS24935 or IC7_RS08275 or IC7_RS13095 or IC7_RS04440 or IC7_RS05295 or IC7_RS21540 or IC7_RS26985

61. 6-methyl-trans-hept-2-enoyl-ACPNAD+ oxidoreductase (A-specific), EC 1.3.1.9
   6-methyl-trans-hept-2-enoyl-ACP + H+ + NADH => 6-methyl-heptanoyl-ACP + NAD+  (cytosol)
   Genes: IC7_RS18180

62. 6-methyl-heptanoyl-ACPmalonyl-[acyl-carrier-protein] C-acyltransferase (decarboxylating), EC 2.3.1.41
   6-methyl-heptanoyl-ACP + H+ + Malonyl-[acyl-carrier protein] => 8-methyl-3-oxo-nonanoyl-ACP + acyl carrier protein + CO2  (cytosol)
   Genes: IC7_RS17975 and (IC7_RS20925 or IC7_RS17970)

63. 8-methyl-3-oxo-nonanoyl-ACPNADP+ oxidoreductase, EC 1.1.1.100
   8-methyl-3-oxo-nonanoyl-ACP + H+ + NADPH <=> 8-methyl-3-hydroxy-nonanoyl-ACP + NADP+  (cytosol)
   Genes: IC7_RS26985 or IC7_RS04440 or IC7_RS13095 or IC7_RS08275 or IC7_RS05295 or IC7_RS21540 or IC7_RS24935 or IC7_RS02770

64. 8-methyl-trans-non-2-enoyl-ACPNAD+ oxidoreductase (A-specific), EC 1.3.1.9
   8-methyl-trans-non-2-enoyl-ACP + H+ + NADH => 8-methyl-nonanoyl-ACP + NAD+  (cytosol)
   Genes: IC7_RS18180

65. 8-methyl-nonanoyl-ACPmalonyl-[acyl-carrier-protein] C-acyltransferase (decarboxylating), EC 2.3.1.41
   8-methyl-nonanoyl-ACP + H+ + Malonyl-[acyl-carrier protein] => 10-methyl-3-oxo-undecanoyl-ACP + acyl carrier protein + CO2  (cytosol)
   Genes: (IC7_RS17970 or IC7_RS20925) and IC7_RS17975

66. 10-methyl-3-oxo-undecanoyl-ACPNADP+ oxidoreductase, EC 1.1.1.100
   10-methyl-3-oxo-undecanoyl-ACP + H+ + NADPH <=> 10-methyl-3-hydroxy-undecanoyl-ACP + NADP+  (cytosol)
   Genes: IC7_RS24935 or IC7_RS02770 or IC7_RS05295 or IC7_RS21540 or IC7_RS13095 or IC7_RS04440 or IC7_RS08275 or IC7_RS26985

67. 3-hydroxyacyl-CoA dehydratase (3-hydroxyisobutyryl-CoA), EC 4.2.1.17
   2-Methylprop-2-enoyl-CoA + H2O => (S)-3-Hydroxyisobutyryl-CoA  (cytosol)
   Genes: WP_000428757.1 or WP_000025016.1 or WP_000776362.1 or WP_002088868.1 or WP_000914188.1 or WP_000454184.1 or IC7_RS07750

68. 3-hydroxyacyl-CoA ((R)-3-hydroxybutanoyl-CoA), EC 4.2.1.55
   (R)-3-hydroxybutanoyl-CoA(4-) <=> crotonoyl-CoA(4-) + H2O  (cytosol)
   Genes: IC7_RS18705 or WP_001067911.1 or IC7_RS16650 or WP_000939807.1

69. 3-hydroxyacyl-CoA dehydratase (3-hydroxybutanoyl-CoA), EC 4.2.1.17
   (S)-3-hydroxybutanoyl-CoA(4-) <=> crotonoyl-CoA(4-) + H2O  (cytosol)
   Genes: IC7_RS07750 or WP_000914188.1 or WP_000454184.1 or WP_002088868.1 or WP_000776362.1 or WP_000428757.1 or WP_000025016.1

70. 2-Methylprop-2-enoyl-CoA (2-Methylbut-2-enoyl-CoA), EC 4.2.1.17
   2-methylcrotonoyl-CoA(4-) + H2O <=> (2S,3S)-3-hydroxy-2-methylbutanoyl-CoA(4-)  (cytosol)
   Genes: (WP_002088868.1 or WP_000776362.1 or WP_000428757.1 or WP_000025016.1 or IC7_RS07750 or WP_000454184.1 or WP_000914188.1) or IC7_RS10215

71. 3-hydroxyacyl-CoA dehydrogenase (2-Methylacetoacetyl-CoA), EC 1.1.1.35
   (2S,3S)-3-hydroxy-2-methylbutanoyl-CoA(4-) + NAD+ <=> 2-methylacetoacetyl-CoA(4-) + H+ + NADH  (cytosol)
   Genes: (IC7_RS10215 and (WP_000486357.1 or IC7_RS10215)) or (IC7_RS10215 or WP_000486357.1)

72. Fatty-Acid- Coenzyme A Ligase (Tetradecanoate), EC 6.2.1.3
   ATP + CoA + tetradecanoate (n-C14:0) => AMP + Diphosphate + Tetradecanoyl-CoA (n-C14:0CoA)  (cytosol)
   Genes: WP_001055205.1 or IC7_RS17605 or IC7_RS03050 or WP_000281966.1 or IC7_RS11595 or WP_000980165.1 or IC7_RS26870 or IC7_RS16560 or IC7_RS07760 or WP_000414751.1 or IC7_RS02015 or WP_000979810.1

73. C160 Fatty Acid Activation, EC 6.2.1.3
   ATP + CoA + Hexadecanoate (n-C16:0) => AMP + Palmitoyl-CoA (n-C16:0CoA) + Diphosphate  (cytosol)
   Genes: (IC7_RS16560 or WP_000980165.1 or IC7_RS26870 or IC7_RS11595 or IC7_RS07760 or WP_001055205.1 or WP_000281966.1 or IC7_RS03050 or IC7_RS17605 or WP_000979810.1 or IC7_RS02015 or WP_000414751.1) or IC7_RS24735

74. Fatty-Acid- Coenzyme A Ligase (Hexadecenoate)
   ATP + CoA + Hexadecenoate (n-C16:1) <=> AMP + Hexadecenoyl-CoA (n-C16:1CoA) + Diphosphate  (cytosol)
   Genes: IC7_RS02015 or WP_000414751.1 or WP_000979810.1 or WP_001055205.1 or WP_000281966.1 or IC7_RS17605 or IC7_RS03050 or IC7_RS16560 or IC7_RS26870 or WP_000980165.1 or IC7_RS11595 or IC7_RS07760

75. C180 Fatty Acid Activation, EC 6.2.1.3
   ATP + CoA + octadecanoate (n-C18:0) => AMP + Diphosphate + Stearoyl-CoA (n-C18:0CoA)  (cytosol)
   Genes: IC7_RS07760 or IC7_RS11595 or WP_000980165.1 or IC7_RS26870 or IC7_RS16560 or IC7_RS17605 or IC7_RS03050 or WP_000281966.1 or WP_001055205.1 or WP_000979810.1 or WP_000414751.1 or IC7_RS02015

76. C181 Fatty Acid Activation, EC 6.2.1.3
   ATP + CoA + octadecenoate (n-C18:1) => AMP + Octadecenoyl-CoA (n-C18:1CoA) + Diphosphate  (cytosol)
   Genes: WP_001055205.1 or IC7_RS17605 or IC7_RS03050 or WP_000281966.1 or IC7_RS26870 or WP_000980165.1 or IC7_RS11595 or IC7_RS16560 or IC7_RS07760 or WP_000414751.1 or IC7_RS02015 or WP_000979810.1

77. fatty-acid--CoA ligase (ANTEISO15), EC 6.2.1.3
   ATP + CoA + Fatty acid (Anteiso-C15:0) <=> fa4coa,Anteiso-C15:0 CoA Anteisopentadecanoyl-CoA + AMP + Diphosphate  (cytosol)
   Genes: IC7_RS16560 or WP_000980165.1 or IC7_RS11595 or IC7_RS26870 or IC7_RS07760 or WP_001055205.1 or WP_000281966.1 or IC7_RS03050 or IC7_RS17605 or WP_000979810.1 or IC7_RS02015 or WP_000414751.1

78. fatty-acid--CoA ligase (ANTEISO17), EC 6.2.1.3
   ATP + CoA + Fatty acid (Anteiso-C17:0) <=> fa12coa,Anteiso-C17:0 CoA Anteisoheptadecanoyl-CoA + AMP + Diphosphate  (cytosol)
   Genes: WP_000414751.1 or IC7_RS02015 or WP_000979810.1 or IC7_RS17605 or IC7_RS03050 or WP_000281966.1 or WP_001055205.1 or IC7_RS07760 or WP_000980165.1 or IC7_RS11595 or IC7_RS26870 or IC7_RS16560

79. fatty-acid--CoA ligase (ISO14), EC 6.2.1.3
   ATP + CoA + Fatty acid (Iso-C14:0) <=> AMP + fa1coa,Iso-C14:0 CoA Isotetradecanoyl-CoA + Diphosphate  (cytosol)
   Genes: WP_000979810.1 or IC7_RS02015 or WP_000414751.1 or IC7_RS07760 or IC7_RS16560 or IC7_RS26870 or WP_000980165.1 or IC7_RS11595 or WP_000281966.1 or IC7_RS17605 or IC7_RS03050 or WP_001055205.1

80. fatty-acid--CoA ligase (ISO15), EC 6.2.1.3
   ATP + CoA + Fatty acid (Iso-C15:0) <=> AMP + fa3coa,Iso-C15:0 CoA Isopentadecanoyl-CoA + Diphosphate  (cytosol)
   Genes: WP_000979810.1 or WP_000414751.1 or IC7_RS02015 or WP_000980165.1 or IC7_RS11595 or IC7_RS26870 or IC7_RS16560 or IC7_RS07760 or WP_001055205.1 or IC7_RS03050 or IC7_RS17605 or WP_000281966.1

81. fatty-acid--CoA ligase (ISO16), EC 6.2.1.3
   ATP + CoA + Fatty acid (iso-C16:0) <=> AMP + fa6coa,Iso-C16:0 CoA Isohexadecanoyl-CoA + Diphosphate  (cytosol)
   Genes: IC7_RS11595 or WP_000980165.1 or IC7_RS26870 or IC7_RS16560 or IC7_RS07760 or WP_001055205.1 or IC7_RS03050 or IC7_RS17605 or WP_000281966.1 or WP_000979810.1 or WP_000414751.1 or IC7_RS02015

82. fatty-acid--CoA ligase (ISO17), EC 6.2.1.3
   ATP + CoA + Fatty acid (Iso-C17:0) <=> AMP + fa11coa, Iso-C17:0 CoA Isoheptadecanoyl-CoA + Diphosphate  (cytosol)
   Genes: WP_000979810.1 or IC7_RS02015 or WP_000414751.1 or IC7_RS07760 or IC7_RS16560 or WP_000980165.1 or IC7_RS11595 or IC7_RS26870 or WP_000281966.1 or IC7_RS03050 or IC7_RS17605 or WP_001055205.1

83. 3-hydroxyacyl-CoA dehydrogenase (acetoacetyl-CoA), EC 1.1.1.35
   Acetoacetyl-CoA + H+ + NADH <=> (S)-3-hydroxybutanoyl-CoA(4-) + NAD+  (cytosol)
   Genes: ((WP_000486357.1 or IC7_RS10215) and IC7_RS10215) or (WP_000486357.1 or IC7_RS10215)

84. 3-hydroxyacyl-CoA dehydrogenase (3-oxohexanoyl-CoA), EC 1.1.1.35
   3-Oxohexanoyl-CoA + H+ + NADH <=> (S)-3-Hydroxyhexanoyl-CoA + NAD+  (cytosol)
   Genes: (IC7_RS10215 and (IC7_RS10215 or WP_000486357.1)) or (WP_000486357.1 or IC7_RS10215)

85. 3-hydroxyacyl-CoA dehydrogenase (3-oxooctanoyl-CoA), EC 1.1.1.35
   3-Oxooctanoyl-CoA + H+ + NADH <=> (S)-3-Hydroxyoctanoyl-CoA + NAD+  (cytosol)
   Genes: (IC7_RS10215 and (WP_000486357.1 or IC7_RS10215)) or (IC7_RS10215 or WP_000486357.1)

86. 3-hydroxyacyl-CoA dehydratase (3-hydroxyoctanoyl-CoA), EC 4.2.1.17
   (S)-3-Hydroxyoctanoyl-CoA <=> H2O + trans-Oct-2-enoyl-CoA  (cytosol)
   Genes: WP_000914188.1 or WP_000454184.1 or IC7_RS07750 or WP_000776362.1 or WP_002088868.1 or WP_000025016.1 or WP_000428757.1

87. 3-hydroxyacyl-CoA dehydrogenase (3-oxodecanoyl-CoA), EC 1.1.1.35
   3-Oxodecanoyl-CoA + H+ + NADH <=> (S)-3-Hydroxydecanoyl-CoA + NAD+  (cytosol)
   Genes: ((IC7_RS10215 or WP_000486357.1) and IC7_RS10215) or (IC7_RS10215 or WP_000486357.1)

88. 3-hydroxyacyl-CoA dehydratase (3-hydroxydecanoyl-CoA), EC 4.2.1.17
   (S)-3-Hydroxydecanoyl-CoA <=> trans-Dec-2-enoyl-CoA + H2O  (cytosol)
   Genes: WP_000428757.1 or WP_000025016.1 or WP_000776362.1 or WP_002088868.1 or WP_000914188.1 or WP_000454184.1 or IC7_RS07750

89. 3-hydroxyacyl-CoA dehydrogenase (3-oxododecanoyl-CoA), EC 1.1.1.35
   3-Oxododecanoyl-CoA + H+ + NADH <=> (S)-3-Hydroxydodecanoyl-CoA + NAD+  (cytosol)
   Genes: (IC7_RS10215 and (IC7_RS10215 or WP_000486357.1)) or (IC7_RS10215 or WP_000486357.1)

90. 3-hydroxyacyl-CoA dehydratase (3-hydroxydodecanoyl-CoA), EC 4.2.1.17
   (S)-3-Hydroxydodecanoyl-CoA <=> trans-Dodec-2-enoyl-CoA + H2O  (cytosol)
   Genes: WP_000914188.1 or WP_000454184.1 or IC7_RS07750 or WP_000428757.1 or WP_000025016.1 or WP_000776362.1 or WP_002088868.1

91. 3-hydroxyacyl-CoA dehydrogenase (3-oxotetradecanoyl-CoA), EC 1.1.1.35
   3-Oxotetradecanoyl-CoA + H+ + NADH <=> (S)-3-Hydroxytetradecanoyl-CoA + NAD+  (cytosol)
   Genes: (IC7_RS10215 and (WP_000486357.1 or IC7_RS10215)) or (WP_000486357.1 or IC7_RS10215)

92. 3-hydroxyacyl-CoA dehydratase (3-hydroxytetradecanoyl-CoA), EC 4.2.1.17
   (S)-3-Hydroxytetradecanoyl-CoA <=> H2O + trans-Tetradec-2-enoyl-CoA  (cytosol)
   Genes: WP_000776362.1 or WP_002088868.1 or WP_000428757.1 or WP_000025016.1 or WP_000914188.1 or WP_000454184.1 or IC7_RS07750

93. 3-hydroxyacyl-CoA dehydrogenase (3-oxohexadecanoyl-CoA), EC 1.1.1.35
   3-oxopalmitoyl-CoA(4-) + H+ + NADH <=> (S)-3-Hydroxyhexadecanoyl-CoA + NAD+  (cytosol)
   Genes: (IC7_RS10215 and (WP_000486357.1 or IC7_RS10215)) or (IC7_RS10215 or WP_000486357.1)

94. 3-hydroxyacyl-CoA dehydratase (3-hydroxyhexadecanoyl-CoA), EC 4.2.1.17
   (S)-3-Hydroxyhexadecanoyl-CoA <=> H2O + trans-Hexadec-2-enoyl-CoA  (cytosol)
   Genes: IC7_RS07750 or WP_000454184.1 or WP_000914188.1 or WP_000025016.1 or WP_000428757.1 or WP_002088868.1 or WP_000776362.1

95. 3-hydroxyadipyl-CoA dehydrogenase (NADH), EC 1.1.1.35
   (3S)-3-Hydroxyadipyl-CoA + NAD+ => H+ + NADH + 3-Oxoadipyl-CoA  (cytosol)
   Genes: ((IC7_RS10215 or WP_000486357.1) and IC7_RS10215) or (IC7_RS10215 or WP_000486357.1)

96. beta-ketoacyl-ACP synthase, EC 2.3.1.41
   Acetyl-ACP + H+ + Malonyl-[acyl-carrier protein] => acyl carrier protein + Acetoacetyl-ACP + CO2  (cytosol)
   Genes: (IC7_RS20925 or IC7_RS17970) and IC7_RS17975

97. 3-oxoacyl-[acyl-carrier-protein] reductase (n-C4:0), EC 1.1.1.100
   Acetoacetyl-ACP + H+ + NADPH <=> (3R)-3-Hydroxyacyl-[acyl-carrier protein] + NADP+  (cytosol)
   Genes: IC7_RS26985 or IC7_RS02770 or IC7_RS24935 or IC7_RS05295 or IC7_RS21540 or IC7_RS04440 or IC7_RS13095 or IC7_RS08275

98. 3-hydroxyacyl-[acyl-carrier-protein] dehydratase (n-C4:0), EC 4.2.1.59
   (3R)-3-Hydroxyacyl-[acyl-carrier protein] => But-2-enoyl-[acyl-carrier protein] + H2O  (cytosol)

99. enoyl-[acyl-carrier-protein] reductase (NADH) (n-C4:0), EC 1.3.1.9
   But-2-enoyl-[acyl-carrier protein] + H+ + NADH => Butyryl-ACP (n-C4:0ACP) + NAD+  (cytosol)
   Genes: IC7_RS18180

100. 3-oxoacyl-[acyl-carrier-protein] synthase (n-C6:0), EC 2.3.1.41
   Butyryl-ACP (n-C4:0ACP) + H+ + Malonyl-[acyl-carrier protein] => 3-Oxohexanoyl-[acyl-carrier protein] + acyl carrier protein + CO2  (cytosol)
   Genes: (IC7_RS20925 or IC7_RS17970) and IC7_RS17975

101. 3-oxoacyl-[acyl-carrier-protein] reductase (n-C6:0), EC 1.1.1.100
   3-Oxohexanoyl-[acyl-carrier protein] + H+ + NADPH <=> (R)-3-Hydroxyhexanoyl-[acyl-carrier protein] + NADP+  (cytosol)
   Genes: IC7_RS26985 or IC7_RS04440 or IC7_RS13095 or IC7_RS08275 or IC7_RS21540 or IC7_RS05295 or IC7_RS24935 or IC7_RS02770

102. 3-hydroxyacyl-[acyl-carrier-protein] dehydratase (n-C6:0), EC 4.2.1.59
   (R)-3-Hydroxyhexanoyl-[acyl-carrier protein] => H2O + trans-Hex-2-enoyl-[acyl-carrier protein]  (cytosol)

103. enoyl-[acyl-carrier-protein] reductase (NADH) (n-C6:0), EC 1.3.1.9
   H+ + NADH + trans-Hex-2-enoyl-[acyl-carrier protein] => Hexanoyl-ACP (n-C6:0ACP) + NAD+  (cytosol)
   Genes: IC7_RS18180

104. 3-oxoacyl-[acyl-carrier-protein] synthase (n-C8:0), EC 2.3.1.41
   H+ + Hexanoyl-ACP (n-C6:0ACP) + Malonyl-[acyl-carrier protein] => 3-Oxooctanoyl-[acyl-carrier protein] + acyl carrier protein + CO2  (cytosol)
   Genes: (IC7_RS20925 or IC7_RS17970) and IC7_RS17975

105. 3-oxoacyl-[acyl-carrier-protein] reductase (n-C8:0), EC 1.1.1.100
   3-Oxooctanoyl-[acyl-carrier protein] + H+ + NADPH <=> (R)-3-Hydroxyoctanoyl-[acyl-carrier protein] + NADP+  (cytosol)
   Genes: IC7_RS08275 or IC7_RS13095 or IC7_RS04440 or IC7_RS21540 or IC7_RS05295 or IC7_RS02770 or IC7_RS24935 or IC7_RS26985

106. 3-hydroxyacyl-[acyl-carrier-protein] dehydratase (n-C8:0), EC 4.2.1.59
   (R)-3-Hydroxyoctanoyl-[acyl-carrier protein] => H2O + trans-Oct-2-enoyl-[acyl-carrier protein]  (cytosol)

107. enoyl-[acyl-carrier-protein] reductase (NADH) (n-C8:0), EC 1.3.1.9
   H+ + NADH + trans-Oct-2-enoyl-[acyl-carrier protein] => NAD+ + Octanoyl-ACP (n-C8:0ACP)  (cytosol)
   Genes: IC7_RS18180

108. 3-oxoacyl-[acyl-carrier-protein] synthase (n-C10:0), EC 2.3.1.41
   H+ + Malonyl-[acyl-carrier protein] + Octanoyl-ACP (n-C8:0ACP) => 3-Oxodecanoyl-[acyl-carrier protein] + acyl carrier protein + CO2  (cytosol)
   Genes: IC7_RS17975 and (IC7_RS20925 or IC7_RS17970)

109. 3-oxoacyl-[acyl-carrier-protein] reductase (n-C10:0), EC 1.1.1.100
   3-Oxodecanoyl-[acyl-carrier protein] + H+ + NADPH <=> (R)-3-Hydroxydecanoyl-[acyl-carrier protein] + NADP+  (cytosol)
   Genes: IC7_RS26985 or IC7_RS24935 or IC7_RS02770 or IC7_RS08275 or IC7_RS13095 or IC7_RS04440 or IC7_RS21540 or IC7_RS05295

110. 3-hydroxyacyl-[acyl-carrier-protein] dehydratase (n-C10:0), EC 4.2.1.59
   (R)-3-Hydroxydecanoyl-[acyl-carrier protein] => H2O + trans-Dec-2-enoyl-[acyl-carrier protein]  (cytosol)

111. enoyl-[acyl-carrier-protein] reductase (NADH) (n-C10:0), EC 1.3.1.9
   H+ + NADH + trans-Dec-2-enoyl-[acyl-carrier protein] => Decanoyl-ACP (n-C10:0ACP) + NAD+  (cytosol)
   Genes: IC7_RS18180

112. 3-oxoacyl-[acyl-carrier-protein] synthase (n-C12:0), EC 2.3.1.41
   Decanoyl-ACP (n-C10:0ACP) + H+ + Malonyl-[acyl-carrier protein] => 3-Oxododecanoyl-[acyl-carrier protein] + acyl carrier protein + CO2  (cytosol)
   Genes: (IC7_RS17970 or IC7_RS20925) and IC7_RS17975

113. 3-oxoacyl-[acyl-carrier-protein] reductase (n-C12:0), EC 1.1.1.100
   3-Oxododecanoyl-[acyl-carrier protein] + H+ + NADPH <=> (R)-3-Hydroxydodecanoyl-[acyl-carrier protein] + NADP+  (cytosol)
   Genes: IC7_RS08275 or IC7_RS04440 or IC7_RS13095 or IC7_RS05295 or IC7_RS21540 or IC7_RS02770 or IC7_RS24935 or IC7_RS26985

114. 3-hydroxyacyl-[acyl-carrier-protein] dehydratase (n-C12:0), EC 4.2.1.59
   (R)-3-Hydroxydodecanoyl-[acyl-carrier protein] => H2O + trans-Dodec-2-enoyl-[acyl-carrier protein]  (cytosol)

115. enoyl-[acyl-carrier-protein] reductase (NADH) (n-C12:0), EC 1.3.1.9
   H+ + NADH + trans-Dodec-2-enoyl-[acyl-carrier protein] => Dodecanoyl-ACP (n-C12:0ACP) + NAD+  (cytosol)
   Genes: IC7_RS18180

116. 3-oxoacyl-[acyl-carrier-protein] synthase (n-C14:0), EC 2.3.1.41
   Dodecanoyl-ACP (n-C12:0ACP) + H+ + Malonyl-[acyl-carrier protein] => 3-Oxotetradecanoyl-[acyl-carrier protein] + acyl carrier protein + CO2  (cytosol)
   Genes: (IC7_RS17970 or IC7_RS20925) and IC7_RS17975

117. 3-oxoacyl-[acyl-carrier-protein] reductase (n-C14:0), EC 1.1.1.100
   3-Oxotetradecanoyl-[acyl-carrier protein] + H+ + NADPH <=> (R)-3-Hydroxytetradecanoyl-[acyl-carrier protein] + NADP+  (cytosol)
   Genes: IC7_RS26985 or IC7_RS13095 or IC7_RS04440 or IC7_RS08275 or IC7_RS21540 or IC7_RS05295 or IC7_RS24935 or IC7_RS02770

118. 3-hydroxyacyl-[acyl-carrier-protein] dehydratase (n-C14:0), EC 4.2.1.59
   (R)-3-Hydroxytetradecanoyl-[acyl-carrier protein] => H2O + trans-Tetradec-2-enoyl-[acyl-carrier protein]  (cytosol)

119. enoyl-[acyl-carrier-protein] reductase (NADH) (n-C14:0), EC 1.3.1.9
   H+ + NADH + trans-Tetradec-2-enoyl-[acyl-carrier protein] => Myristoyl-ACP (n-C14:0ACP) + NAD+  (cytosol)
   Genes: IC7_RS18180

120. 3-oxoacyl-[acyl-carrier-protein] synthase (n-C16:0), EC 2.3.1.41
   H+ + Malonyl-[acyl-carrier protein] + Myristoyl-ACP (n-C14:0ACP) => 3-Oxohexadecanoyl-[acyl-carrier protein] + acyl carrier protein + CO2  (cytosol)
   Genes: IC7_RS17975 and (IC7_RS17970 or IC7_RS20925)

121. 3-oxoacyl-[acyl-carrier-protein] reductase (n-C16:0), EC 1.1.1.100
   3-Oxohexadecanoyl-[acyl-carrier protein] + H+ + NADPH <=> R-3-hydroxypalmitoyl-[acyl-carrier protein] + NADP+  (cytosol)
   Genes: IC7_RS02770 or IC7_RS24935 or IC7_RS21540 or IC7_RS05295 or IC7_RS13095 or IC7_RS04440 or IC7_RS08275 or IC7_RS26985

122. 3-hydroxyacyl-[acyl-carrier-protein] dehydratase (n-C16:0), EC 4.2.1.59
   R-3-hydroxypalmitoyl-[acyl-carrier protein] => H2O + trans-Hexadec-2-enoyl-[acyl-carrier protein]  (cytosol)

123. enoyl-[acyl-carrier-protein] reductase (NADH) (n-C16:0), EC 1.3.1.9
   H+ + NADH + trans-Hexadec-2-enoyl-[acyl-carrier protein] => NAD+ + Palmitoyl-ACP (n-C16:0ACP)  (cytosol)
   Genes: IC7_RS18180

124. 3-oxoacyl-[acyl-carrier-protein] synthase (n-C18:0), EC 2.3.1.41
   H+ + Malonyl-[acyl-carrier protein] + Palmitoyl-ACP (n-C16:0ACP) => 3-Oxooctadecanoyl-[acyl-carrier protein] + acyl carrier protein + CO2  (cytosol)
   Genes: IC7_RS17975 and (IC7_RS17970 or IC7_RS20925)

125. 3-oxoacyl-[acyl-carrier-protein] reductase (n-C18:0), EC 1.1.1.100
   3-Oxooctadecanoyl-[acyl-carrier protein] + H+ + NADPH <=> (R)-3-Hydroxyoctadecanoyl-[acyl-carrier protein] + NADP+  (cytosol)
   Genes: IC7_RS26985 or IC7_RS13095 or IC7_RS04440 or IC7_RS08275 or IC7_RS05295 or IC7_RS21540 or IC7_RS02770 or IC7_RS24935

126. 3-hydroxyacyl-[acyl-carrier-protein] dehydratase (n-C18:0), EC 4.2.1.59
   (R)-3-Hydroxyoctadecanoyl-[acyl-carrier protein] => H2O + trans-octadec-2-enoyl-[acyl-carrier protein]  (cytosol)

127. enoyl-[acyl-carrier-protein] reductase (NADH) (n-C18:0), EC 1.3.1.9
   H+ + NADH + trans-octadec-2-enoyl-[acyl-carrier protein] => NAD+ + Octadecanoyl-ACP (n-C18:0ACP)  (cytosol)
   Genes: IC7_RS18180

Subsystem: Fatty acid synthesis